One subsystem of AGORA2 Butyricimonas sp Marseille P2440, a genome-scale metabolic model of Butyricimonas sp Marseille P2440, version 2.01: 7 reactions and 5 genes.

- Glyceraldehyde 3-phosphate + L-glutamine + D-ribulose 5-phosphate(2-) → L-glutamate + 3 H2O + H+ + phosphate + Pyridoxal 5-phosphate in the cytosol. Pyridoxine biosynthesis glutamine amidotransferase (EC 2.4.2.-), encoded by BN8899_RS12530 or BN8899_RS12525.
- L-glutamate + 2-Oxo-3-hydroxy-4-phosphobutanoate ⇌ 2-Oxoglutarate + O-Phospho-4-hydroxy-L-threonine in the cytosol. O-Phospho-4-hydroxy-L-threonine:2-oxoglutarate aminotransferase (EC 2.6.1.52), encoded by BN8899_RS04500.
- NAD+ + O-Phospho-4-hydroxy-L-threonine ⇌ 2-Amino-3-oxo-4-phosphonooxybutyrate + H+ + NADH in the cytosol. NAD-dependent threonine 4-phosphate dehydrogenase (EC 1.1.1.262), encoded by BN8899_RS13355.
- NAD+ + O-Phospho-4-hydroxy-L-threonine ⇌ 3-Amino-2-oxopropyl phosphate + CO2 + NADH in the cytosol. 4-(phosphonooxy)threonine:NAD oxidoreductase, encoded by BN8899_RS13355.
- ATP + Pyridoxamine → ADP + H+ + Pyridoxamine 5-phosphate in the cytosol. Pyridoxamine Kinase (EC 2.7.1.35), encoded by BN8899_RS12635.
- ATP + Pyridoxal → ADP + H+ + Pyridoxal 5-phosphate in the cytosol. Pyridoxal Kinase (EC 2.7.1.35), encoded by BN8899_RS12635.
- ATP + Pyridoxine → ADP + H+ + Pyridoxine 5-phosphate in the cytosol. Pyridoxine Kinase (EC 2.7.1.35), encoded by BN8899_RS12635.

Genes: BN8899_RS04500, BN8899_RS13355, BN8899_RS12530, BN8899_RS12525, BN8899_RS12635

Subsystem: Vitamin B6 metabolism